A KEGG organism pathway
Organism: Burkholderia stagnalis (Prokaryotes > Bacteria > Betaproteobacteria > Burkholderia) (part 1 of 11)
Derived from the reference map by orthology, which does not show that the pathway is active here.

Reaction sequence 1
Step 1: Acetyl-[acyl-carrier protein] + Malonyl-[acyl-carrier protein] <=> Acetoacetyl-[acp]. Acetyl-[acyl-carrier protein] + Malonyl-[acyl-carrier protein] <=> Acetoacetyl-[acp] + CO2 + Acyl-carrier protein (R04355, EC 2.3.1.179, 2.3.1.41). Catalysed by 3-oxoacyl-[acyl-carrier-protein] synthase I: WT74_06785, WT74_06805, WT74_14665; 3-oxoacyl-[acyl-carrier-protein] synthase II: WT74_05655, WT74_06800, WT74_20280, WT74_22445.
Step 2: Acetoacetyl-[acp] <=> (3R)-3-Hydroxybutanoyl-[acyl-carrier protein]. (3R)-3-Hydroxybutanoyl-[acyl-carrier protein] + NADP+ <=> Acetoacetyl-[acp] + NADPH + H+ (R04533, EC 1.1.1.100). Catalysed by 3-oxoacyl-[acyl-carrier protein] reductase: fabG (WT74_05645), fabG (WT74_06795), WT74_07155, WT74_12120, fabG (WT74_12955), WT74_14625, WT74_16840, WT74_19615, WT74_20245, WT74_29130, WT74_30355.
Step 3: (3R)-3-Hydroxybutanoyl-[acyl-carrier protein] <=> But-2-enoyl-[acyl-carrier protein]. (3R)-3-Hydroxybutanoyl-[acyl-carrier protein] <=> But-2-enoyl-[acyl-carrier protein] + H2O (R04428, EC 4.2.1.59). Catalysed by 3-hydroxyacyl-[acyl-carrier-protein] dehydratase: fabZ (WT74_10470), fabZ (WT74_18965), WT74_20235.
Step 4: But-2-enoyl-[acyl-carrier protein] <=> Butyryl-[acp]. Butyryl-[acp] + NAD+ <=> But-2-enoyl-[acyl-carrier protein] + NADH + H+ (R04429, EC 1.3.1.9). Catalysed by enoyl-[acyl-carrier protein] reductase I: WT74_26660; enoyl-[acyl-carrier protein] reductase / trans-2-enoyl-CoA reductase (NAD+): WT74_31895. Alternatively: Butyryl-[acp] + NADP+ <=> But-2-enoyl-[acyl-carrier protein] + NADPH + H+ (R04430, EC 1.3.1.10). Catalysed by enoyl-[acyl-carrier protein] reductase I: WT74_26660.
Step 5: Butyryl-[acp] + Malonyl-[acyl-carrier protein] <=> 3-Oxohexanoyl-[acp]. Butyryl-[acp] + Malonyl-[acyl-carrier protein] <=> 3-Oxohexanoyl-[acp] + CO2 + Acyl-carrier protein (R04952, EC 2.3.1.179, 2.3.1.41). Catalysed by 3-oxoacyl-[acyl-carrier-protein] synthase I: WT74_06785, WT74_06805, WT74_14665; 3-oxoacyl-[acyl-carrier-protein] synthase II: WT74_05655, WT74_06800, WT74_20280, WT74_22445.
Step 6: 3-Oxohexanoyl-[acp] <=> (3R)-3-Hydroxyhexanoyl-[acyl-carrier protein]. (3R)-3-Hydroxyhexanoyl-[acyl-carrier protein] + NADP+ <=> 3-Oxohexanoyl-[acp] + NADPH + H+ (R04953, EC 1.1.1.100). Catalysed by 3-oxoacyl-[acyl-carrier protein] reductase: fabG, WT74_07155, WT74_12120, WT74_14625, WT74_16840, WT74_19615, WT74_20245, WT74_29130, WT74_30355.
Step 7: (3R)-3-Hydroxyhexanoyl-[acyl-carrier protein] <=> trans-Hex-2-enoyl-[acp]. (3R)-3-Hydroxyhexanoyl-[acyl-carrier protein] <=> trans-Hex-2-enoyl-[acp] + H2O (R04954, EC 4.2.1.59). Catalysed by 3-hydroxyacyl-[acyl-carrier-protein] dehydratase: fabZ, WT74_20235.
Step 8: trans-Hex-2-enoyl-[acp] <=> Hexanoyl-[acp]. Hexanoyl-[acp] + NAD+ <=> trans-Hex-2-enoyl-[acp] + NADH + H+ (R04955, EC 1.3.1.9). Catalysed by enoyl-[acyl-carrier protein] reductase I: WT74_26660; enoyl-[acyl-carrier protein] reductase / trans-2-enoyl-CoA reductase (NAD+): WT74_31895. Alternatively: Hexanoyl-[acp] + NADP+ <=> trans-Hex-2-enoyl-[acp] + NADPH + H+ (R04956, EC 1.3.1.10). Catalysed by enoyl-[acyl-carrier protein] reductase I: WT74_26660.
Step 9: Hexanoyl-[acp] + Malonyl-[acyl-carrier protein] <=> 3-Oxooctanoyl-[acp]. Hexanoyl-[acp] + Malonyl-[acyl-carrier protein] <=> 3-Oxooctanoyl-[acp] + CO2 + Acyl-carrier protein (R04957, EC 2.3.1.179, 2.3.1.41). Catalysed by 3-oxoacyl-[acyl-carrier-protein] synthase I: WT74_06785, WT74_06805, WT74_14665; 3-oxoacyl-[acyl-carrier-protein] synthase II: WT74_05655, WT74_06800, WT74_20280, WT74_22445.
Step 10: 3-Oxooctanoyl-[acp] <=> (3R)-3-Hydroxyoctanoyl-[acyl-carrier protein]. (3R)-3-Hydroxyoctanoyl-[acyl-carrier protein] + NADP+ <=> 3-Oxooctanoyl-[acp] + NADPH + H+ (R04536, EC 1.1.1.100). Catalysed by 3-oxoacyl-[acyl-carrier protein] reductase: fabG, WT74_07155, WT74_12120, WT74_14625, WT74_16840, WT74_19615, WT74_20245, WT74_29130, WT74_30355.
Step 11: (3R)-3-Hydroxyoctanoyl-[acyl-carrier protein] <=> trans-Oct-2-enoyl-[acp]. (3R)-3-Hydroxyoctanoyl-[acyl-carrier protein] <=> trans-Oct-2-enoyl-[acp] + H2O (R04537, EC 4.2.1.59). Catalysed by 3-hydroxyacyl-[acyl-carrier-protein] dehydratase: fabZ, WT74_20235.
Step 12: trans-Oct-2-enoyl-[acp] <=> Octanoyl-[acp]. Octanoyl-[acp] + NAD+ <=> trans-Oct-2-enoyl-[acp] + NADH + H+ (R04958, EC 1.3.1.9). Catalysed by enoyl-[acyl-carrier protein] reductase I: WT74_26660; enoyl-[acyl-carrier protein] reductase / trans-2-enoyl-CoA reductase (NAD+): WT74_31895. Alternatively: Octanoyl-[acp] + NADP+ <=> trans-Oct-2-enoyl-[acp] + NADPH + H+ (R04959, EC 1.3.1.10). Catalysed by enoyl-[acyl-carrier protein] reductase I: WT74_26660.
Step 13: Octanoyl-[acp] + Malonyl-[acyl-carrier protein] <=> 3-Oxodecanoyl-[acp]. Octanoyl-[acp] + Malonyl-[acyl-carrier protein] <=> 3-Oxodecanoyl-[acp] + CO2 + Acyl-carrier protein (R04960, EC 2.3.1.179, 2.3.1.41). Catalysed by 3-oxoacyl-[acyl-carrier-protein] synthase I: WT74_06785, WT74_06805, WT74_14665; 3-oxoacyl-[acyl-carrier-protein] synthase II: WT74_05655, WT74_06800, WT74_20280, WT74_22445.
Step 14: 3-Oxodecanoyl-[acp] <=> (3R)-3-Hydroxydecanoyl-[acyl-carrier protein]. (3R)-3-Hydroxydecanoyl-[acyl-carrier protein] + NADP+ <=> 3-Oxodecanoyl-[acp] + NADPH (R04534, EC 1.1.1.100). Catalysed by 3-oxoacyl-[acyl-carrier protein] reductase: fabG, WT74_07155, WT74_12120, WT74_14625, WT74_16840, WT74_19615, WT74_20245, WT74_29130, WT74_30355.
Step 15: (3R)-3-Hydroxydecanoyl-[acyl-carrier protein] <=> trans-Dec-2-enoyl-[acp]. (3R)-3-Hydroxydecanoyl-[acyl-carrier protein] <=> trans-Dec-2-enoyl-[acp] + H2O (R04535, EC 4.2.1.59). Catalysed by 3-hydroxyacyl-[acyl-carrier-protein] dehydratase: fabZ, WT74_20235.
Step 16: trans-Dec-2-enoyl-[acp] <=> Decanoyl-[acp]. Decanoyl-[acp] + NAD+ <=> trans-Dec-2-enoyl-[acp] + NADH + H+ (R04961, EC 1.3.1.9). Catalysed by enoyl-[acyl-carrier protein] reductase I: WT74_26660; enoyl-[acyl-carrier protein] reductase / trans-2-enoyl-CoA reductase (NAD+): WT74_31895. Alternatively: Decanoyl-[acp] + NADP+ <=> trans-Dec-2-enoyl-[acp] + NADPH + H+ (R04962, EC 1.3.1.10). Catalysed by enoyl-[acyl-carrier protein] reductase I: WT74_26660.
Step 17: Decanoyl-[acp] + Malonyl-[acyl-carrier protein] <=> 3-Oxododecanoyl-[acp]. Decanoyl-[acp] + Malonyl-[acyl-carrier protein] <=> 3-Oxododecanoyl-[acp] + CO2 + Acyl-carrier protein (R04963, EC 2.3.1.179, 2.3.1.41). Catalysed by 3-oxoacyl-[acyl-carrier-protein] synthase I: WT74_06785, WT74_06805, WT74_14665; 3-oxoacyl-[acyl-carrier-protein] synthase II: WT74_05655, WT74_06800, WT74_20280, WT74_22445.
Step 18: 3-Oxododecanoyl-[acp] <=> (3R)-3-Hydroxydodecanoyl-[acyl-carrier protein]. (3R)-3-Hydroxydodecanoyl-[acyl-carrier protein] + NADP+ <=> 3-Oxododecanoyl-[acp] + NADPH + H+ (R04964, EC 1.1.1.100). Catalysed by 3-oxoacyl-[acyl-carrier protein] reductase: fabG, WT74_07155, WT74_12120, WT74_14625, WT74_16840, WT74_19615, WT74_20245, WT74_29130, WT74_30355.
Step 19: (3R)-3-Hydroxydodecanoyl-[acyl-carrier protein] <=> trans-Dodec-2-enoyl-[acp]. (3R)-3-Hydroxydodecanoyl-[acyl-carrier protein] <=> trans-Dodec-2-enoyl-[acp] + H2O (R04965, EC 4.2.1.59). Catalysed by 3-hydroxyacyl-[acyl-carrier-protein] dehydratase: fabZ, WT74_20235.
Step 20: trans-Dodec-2-enoyl-[acp] <=> Dodecanoyl-[acyl-carrier protein]. Dodecanoyl-[acyl-carrier protein] + NAD+ <=> trans-Dodec-2-enoyl-[acp] + NADH + H+ (R04724, EC 1.3.1.9). Catalysed by enoyl-[acyl-carrier protein] reductase I: WT74_26660; enoyl-[acyl-carrier protein] reductase / trans-2-enoyl-CoA reductase (NAD+): WT74_31895. Alternatively: Dodecanoyl-[acyl-carrier protein] + NADP+ <=> trans-Dodec-2-enoyl-[acp] + NADPH + H+ (R04725, EC 1.3.1.10). Catalysed by enoyl-[acyl-carrier protein] reductase I: WT74_26660.
Step 21: Dodecanoyl-[acyl-carrier protein] + Malonyl-[acyl-carrier protein] <=> 3-Oxotetradecanoyl-[acp]. Dodecanoyl-[acyl-carrier protein] + Malonyl-[acyl-carrier protein] <=> 3-Oxotetradecanoyl-[acp] + CO2 + Acyl-carrier protein (R04726, EC 2.3.1.179, 2.3.1.41). Catalysed by 3-oxoacyl-[acyl-carrier-protein] synthase I: WT74_06785, WT74_06805, WT74_14665; 3-oxoacyl-[acyl-carrier-protein] synthase II: WT74_05655, WT74_06800, WT74_20280, WT74_22445.
Step 22: 3-Oxotetradecanoyl-[acp] <=> (3R)-3-Hydroxytetradecanoyl-[acyl-carrier protein]. (3R)-3-Hydroxytetradecanoyl-[acyl-carrier protein] + NADP+ <=> 3-Oxotetradecanoyl-[acp] + NADPH + H+ (R04566, EC 1.1.1.100). Catalysed by 3-oxoacyl-[acyl-carrier protein] reductase: fabG, WT74_07155, WT74_12120, WT74_14625, WT74_16840, WT74_19615, WT74_20245, WT74_29130, WT74_30355.
Step 23: (3R)-3-Hydroxytetradecanoyl-[acyl-carrier protein] <=> trans-Tetradec-2-enoyl-[acp]. (3R)-3-Hydroxytetradecanoyl-[acyl-carrier protein] <=> trans-Tetradec-2-enoyl-[acp] + H2O (R04568, EC 4.2.1.59). Catalysed by 3-hydroxyacyl-[acyl-carrier-protein] dehydratase: fabZ, WT74_20235.
Step 24: trans-Tetradec-2-enoyl-[acp] <=> Tetradecanoyl-[acp]. Tetradecanoyl-[acp] + NAD+ <=> trans-Tetradec-2-enoyl-[acp] + NADH + H+ (R04966, EC 1.3.1.9). Catalysed by enoyl-[acyl-carrier protein] reductase I: WT74_26660; enoyl-[acyl-carrier protein] reductase / trans-2-enoyl-CoA reductase (NAD+): WT74_31895. Alternatively: Tetradecanoyl-[acp] + NADP+ <=> trans-Tetradec-2-enoyl-[acp] + NADPH + H+ (R04967, EC 1.3.1.10). Catalysed by enoyl-[acyl-carrier protein] reductase I: WT74_26660.
Step 25: Tetradecanoyl-[acp] + Malonyl-[acyl-carrier protein] <=> 3-Oxohexadecanoyl-[acp]. Tetradecanoyl-[acp] + Malonyl-[acyl-carrier protein] <=> 3-Oxohexadecanoyl-[acp] + CO2 + Acyl-carrier protein (R04968, EC 2.3.1.179, 2.3.1.41). Catalysed by 3-oxoacyl-[acyl-carrier-protein] synthase I: WT74_06785, WT74_06805, WT74_14665; 3-oxoacyl-[acyl-carrier-protein] synthase II: WT74_05655, WT74_06800, WT74_20280, WT74_22445.
Step 26: 3-Oxohexadecanoyl-[acp] <=> (3R)-3-Hydroxypalmitoyl-[acyl-carrier protein]. (3R)-3-Hydroxypalmitoyl-[acyl-carrier protein] + NADP+ <=> 3-Oxohexadecanoyl-[acp] + NADPH + H+ (R04543, EC 1.1.1.100). Catalysed by 3-oxoacyl-[acyl-carrier protein] reductase: fabG, WT74_07155, WT74_12120, WT74_14625, WT74_16840, WT74_19615, WT74_20245, WT74_29130, WT74_30355.
Step 27: (3R)-3-Hydroxypalmitoyl-[acyl-carrier protein] <=> trans-Hexadec-2-enoyl-[acp]. (3R)-3-Hydroxypalmitoyl-[acyl-carrier protein] <=> trans-Hexadec-2-enoyl-[acp] + H2O (R04544, EC 4.2.1.59). Catalysed by 3-hydroxyacyl-[acyl-carrier-protein] dehydratase: fabZ, WT74_20235.
Step 28: trans-Hexadec-2-enoyl-[acp] <=> Hexadecanoyl-[acp]. Hexadecanoyl-[acp] + NAD+ <=> trans-Hexadec-2-enoyl-[acp] + NADH + H+ (R04969, EC 1.3.1.9). Catalysed by enoyl-[acyl-carrier protein] reductase I: WT74_26660; enoyl-[acyl-carrier protein] reductase / trans-2-enoyl-CoA reductase (NAD+): WT74_31895. Alternatively: Hexadecanoyl-[acp] + NADP+ <=> trans-Hexadec-2-enoyl-[acp] + NADPH + H+ (R04970, EC 1.3.1.10). Catalysed by enoyl-[acyl-carrier protein] reductase I: WT74_26660.

Reaction sequence 2
Step 1: Palmitoyl-CoA <=> trans-Hexadec-2-enoyl-CoA. Palmitoyl-CoA + FAD <=> trans-Hexadec-2-enoyl-CoA + FADH2 (R01279, EC 1.3.8.7). Catalysed by acyl-CoA dehydrogenase: WT74_06385, WT74_17810, WT74_20250, WT74_25475.
Step 2: trans-Hexadec-2-enoyl-CoA <=> (S)-3-Hydroxyhexadecanoyl-CoA. (S)-3-Hydroxyhexadecanoyl-CoA <=> trans-Hexadec-2-enoyl-CoA + H2O (R04738, EC 4.2.1.17). Catalysed by enoyl-CoA hydratase: WT74_02645.
Step 3: (S)-3-Hydroxyhexadecanoyl-CoA <=> 3-Oxopalmitoyl-CoA. (S)-3-Hydroxyhexadecanoyl-CoA + NAD+ <=> 3-Oxopalmitoyl-CoA + NADH + H+ (R04737, EC 1.1.1.35). Catalysed by 3-hydroxyacyl-CoA dehydrogenase: WT74_09960, WT74_14415, WT74_15235.
Step 4: 3-Oxopalmitoyl-CoA <=> Tetradecanoyl-CoA + Acetyl-CoA. Tetradecanoyl-CoA + Acetyl-CoA <=> CoA + 3-Oxopalmitoyl-CoA (R03991, EC 2.3.1.16). Catalysed by acetyl-CoA acyltransferase: WT74_09950, WT74_14410.
Step 5: Tetradecanoyl-CoA <=> trans-Tetradec-2-enoyl-CoA. Tetradecanoyl-CoA + FAD <=> trans-Tetradec-2-enoyl-CoA + FADH2 (R03990, EC 1.3.8.7). Catalysed by acyl-CoA dehydrogenase: WT74_06385, WT74_17810, WT74_20250, WT74_25475.
Step 6: trans-Tetradec-2-enoyl-CoA <=> (S)-3-Hydroxytetradecanoyl-CoA. (S)-3-Hydroxytetradecanoyl-CoA <=> trans-Tetradec-2-enoyl-CoA + H2O (R04740, EC 4.2.1.17). Catalysed by enoyl-CoA hydratase: WT74_02645.
Step 7: (S)-3-Hydroxytetradecanoyl-CoA <=> 3-Oxotetradecanoyl-CoA. (S)-3-Hydroxytetradecanoyl-CoA + NAD+ <=> 3-Oxotetradecanoyl-CoA + NADH (R04739, EC 1.1.1.35). Catalysed by 3-hydroxyacyl-CoA dehydrogenase: WT74_09960, WT74_14415, WT74_15235.
Step 8: 3-Oxotetradecanoyl-CoA <=> Lauroyl-CoA + Acetyl-CoA. Lauroyl-CoA + Acetyl-CoA <=> CoA + 3-Oxotetradecanoyl-CoA (R03858, EC 2.3.1.16). Catalysed by acetyl-CoA acyltransferase: WT74_09950, WT74_14410.
Step 9: Lauroyl-CoA <=> 2-trans-Dodecenoyl-CoA. Lauroyl-CoA + FAD <=> 2-trans-Dodecenoyl-CoA + FADH2 (R03857, EC 1.3.8.7). Catalysed by acyl-CoA dehydrogenase: WT74_06385, WT74_17810, WT74_20250, WT74_25475.
Step 10: 2-trans-Dodecenoyl-CoA <=> (S)-3-Hydroxydodecanoyl-CoA. (S)-3-Hydroxydodecanoyl-CoA <=> 2-trans-Dodecenoyl-CoA + H2O (R04170, EC 4.2.1.17). Catalysed by enoyl-CoA hydratase: WT74_02645.
Step 11: (S)-3-Hydroxydodecanoyl-CoA <=> 3-Oxododecanoyl-CoA. (S)-3-Hydroxydodecanoyl-CoA + NAD+ <=> 3-Oxododecanoyl-CoA + NADH + H+ (R04741, EC 1.1.1.35). Catalysed by 3-hydroxyacyl-CoA dehydrogenase: WT74_09960, WT74_14415, WT74_15235.
Step 12: 3-Oxododecanoyl-CoA <=> Decanoyl-CoA + Acetyl-CoA. Decanoyl-CoA + Acetyl-CoA <=> CoA + 3-Oxododecanoyl-CoA (R04742, EC 2.3.1.16). Catalysed by acetyl-CoA acyltransferase: WT74_09950, WT74_14410.
Step 13: Decanoyl-CoA <=> trans-Dec-2-enoyl-CoA. Decanoyl-CoA + FAD <=> trans-Dec-2-enoyl-CoA + FADH2 (R04754, EC 1.3.8.7). Catalysed by acyl-CoA dehydrogenase: WT74_06385, WT74_17810, WT74_20250, WT74_25475.
Step 14: trans-Dec-2-enoyl-CoA <=> (S)-Hydroxydecanoyl-CoA. (S)-Hydroxydecanoyl-CoA <=> trans-Dec-2-enoyl-CoA + H2O (R04744, EC 4.2.1.17). Catalysed by enoyl-CoA hydratase: WT74_02645.
Step 15: (S)-Hydroxydecanoyl-CoA <=> 3-Oxodecanoyl-CoA. (S)-Hydroxydecanoyl-CoA + NAD+ <=> 3-Oxodecanoyl-CoA + NADH + H+ (R04743, EC 1.1.1.35). Catalysed by 3-hydroxyacyl-CoA dehydrogenase: WT74_09960, WT74_14415, WT74_15235.
Step 16: 3-Oxodecanoyl-CoA <=> Octanoyl-CoA + Acetyl-CoA. Octanoyl-CoA + Acetyl-CoA <=> CoA + 3-Oxodecanoyl-CoA (R03778, EC 2.3.1.16). Catalysed by acetyl-CoA acyltransferase: WT74_09950, WT74_14410.
Step 17: Octanoyl-CoA <=> trans-Oct-2-enoyl-CoA. Octanoyl-CoA + FAD <=> trans-Oct-2-enoyl-CoA + FADH2 (R03777, EC 1.3.8.7). Catalysed by acyl-CoA dehydrogenase: WT74_06385, WT74_17810, WT74_20250, WT74_25475.
Step 18: trans-Oct-2-enoyl-CoA <=> (S)-3-Hydroxyoctanoyl-CoA. (S)-3-Hydroxyoctanoyl-CoA <=> trans-Oct-2-enoyl-CoA + H2O (R04746, EC 4.2.1.17). Catalysed by enoyl-CoA hydratase: WT74_02645.
Step 19: (S)-3-Hydroxyoctanoyl-CoA <=> 3-Oxooctanoyl-CoA. (S)-3-Hydroxyoctanoyl-CoA + NAD+ <=> 3-Oxooctanoyl-CoA + NADH + H+ (R04745, EC 1.1.1.35). Catalysed by 3-hydroxyacyl-CoA dehydrogenase: WT74_09960, WT74_14415, WT74_15235.
Step 20: 3-Oxooctanoyl-CoA <=> Hexanoyl-CoA + Acetyl-CoA. Hexanoyl-CoA + Acetyl-CoA <=> CoA + 3-Oxooctanoyl-CoA (R04747, EC 2.3.1.16). Catalysed by acetyl-CoA acyltransferase: WT74_09950, WT74_14410.
Step 21: Hexanoyl-CoA <=> trans-Hex-2-enoyl-CoA. Hexanoyl-CoA + FAD <=> trans-Hex-2-enoyl-CoA + FADH2 (R04751, EC 1.3.8.7). Catalysed by acyl-CoA dehydrogenase: WT74_06385, WT74_17810, WT74_20250, WT74_25475.
Step 22: trans-Hex-2-enoyl-CoA <=> (S)-Hydroxyhexanoyl-CoA. (S)-Hydroxyhexanoyl-CoA <=> trans-Hex-2-enoyl-CoA + H2O (R04749, EC 4.2.1.17). Catalysed by enoyl-CoA hydratase: WT74_02645.
Step 23: (S)-Hydroxyhexanoyl-CoA <=> 3-Oxohexanoyl-CoA. (S)-Hydroxyhexanoyl-CoA + NAD+ <=> 3-Oxohexanoyl-CoA + NADH + H+ (R04748, EC 1.1.1.35). Catalysed by 3-hydroxyacyl-CoA dehydrogenase: WT74_09960, WT74_14415, WT74_15235.
Step 24: 3-Oxohexanoyl-CoA <=> Butanoyl-CoA + Acetyl-CoA. Acetyl-CoA + Butanoyl-CoA <=> CoA + 3-Oxohexanoyl-CoA (R01177, EC 2.3.1.16, 2.3.1.9). Catalysed by acetyl-CoA C-acetyltransferase: WT74_09355, WT74_09390, WT74_09950, WT74_14695, WT74_15490, WT74_16800, WT74_17025, WT74_27315; acetyl-CoA acyltransferase: WT74_09950, WT74_14410.
Step 25: Butanoyl-CoA <=> Crotonoyl-CoA. Butanoyl-CoA + FAD <=> FADH2 + Crotonoyl-CoA (R01175, EC 1.3.8.7). Catalysed by acyl-CoA dehydrogenase: WT74_06385, WT74_17810, WT74_20250, WT74_25475.
Step 26: Crotonoyl-CoA <=> (S)-3-Hydroxybutanoyl-CoA. (S)-3-Hydroxybutanoyl-CoA <=> Crotonoyl-CoA + H2O (R03026, EC 4.2.1.17). Catalysed by enoyl-CoA hydratase: WT74_02645.
Step 27: (S)-3-Hydroxybutanoyl-CoA <=> Acetoacetyl-CoA. (S)-3-Hydroxybutanoyl-CoA + NAD+ <=> Acetoacetyl-CoA + NADH + H+ (R01975, EC 1.1.1.35). Catalysed by 3-hydroxyacyl-CoA dehydrogenase: WT74_09960, WT74_14415, WT74_15235.
Step 28: Acetoacetyl-CoA <=> Acetyl-CoA. 2 Acetyl-CoA <=> CoA + Acetoacetyl-CoA (R00238, EC 2.3.1.16, 2.3.1.9). Catalysed by acetyl-CoA C-acetyltransferase: WT74_09355, WT74_09390, WT74_09950, WT74_14695, WT74_15490, WT74_16800, WT74_17025, WT74_27315; acetyl-CoA acyltransferase: WT74_09950, WT74_14410.

Reaction sequence 3
Step 1: Acetyl-CoA + Oxaloacetate <=> Citrate. Citrate + CoA <=> Acetyl-CoA + H2O + Oxaloacetate (R00351, EC 2.3.3.1, 2.3.3.5). Catalysed by citrate synthase: WT74_13520, gltA (WT74_24025); 2-methylcitrate synthase: WT74_32250.
Step 2: Citrate <=> Isocitrate. Citrate <=> cis-Aconitate + H2O (R01325, EC 4.2.1.3). Catalysed by aconitate hydratase: acnA (WT74_23970), WT74_27475; aconitate hydratase 2 / 2-methylisocitrate dehydratase: WT74_30870. Then: Isocitrate <=> cis-Aconitate + H2O (R01900, EC 4.2.1.3). Catalysed by aconitate hydratase: acnA, WT74_27475; aconitate hydratase 2 / 2-methylisocitrate dehydratase: WT74_30870. Alternatively: Citrate <=> Isocitrate (R01324, EC 4.2.1.3). Catalysed by aconitate hydratase: acnA, WT74_27475; aconitate hydratase 2 / 2-methylisocitrate dehydratase: WT74_30870.
Step 3: Isocitrate <=> 2-Oxoglutarate. Isocitrate + NADP+ <=> Oxalosuccinate + NADPH + H+ (R01899, EC 1.1.1.42). Catalysed by isocitrate dehydrogenase: WT74_13465, WT74_13470. Then: Oxalosuccinate <=> 2-Oxoglutarate + CO2 (R00268, EC 1.1.1.42). Catalysed by isocitrate dehydrogenase: WT74_13465, WT74_13470. Alternatively: Isocitrate + NADP+ <=> 2-Oxoglutarate + CO2 + NADPH + H+ (R00267, EC 1.1.1.42). Catalysed by isocitrate dehydrogenase: WT74_13465, WT74_13470.
Step 4: 2-Oxoglutarate + Enzyme N6-(lipoyl)lysine => [Dihydrolipoyllysine-residue succinyltransferase] S-succinyldihydrolipoyllysine. 2-Oxoglutarate + Thiamin diphosphate <=> 3-Carboxy-1-hydroxypropyl-ThPP + CO2 (R00621, EC 1.2.4.2). Catalysed by 2-oxoglutarate dehydrogenase E1 component: sucA (WT74_07620). Then: 3-Carboxy-1-hydroxypropyl-ThPP + Enzyme N6-(lipoyl)lysine <=> [Dihydrolipoyllysine-residue succinyltransferase] S-succinyldihydrolipoyllysine + Thiamin diphosphate (R03316, EC 1.2.4.2). Catalysed by 2-oxoglutarate dehydrogenase E1 component: sucA. Alternatively: 2-Oxoglutarate + Enzyme N6-(lipoyl)lysine <=> [Dihydrolipoyllysine-residue succinyltransferase] S-succinyldihydrolipoyllysine + CO2 (R01700, EC 1.2.4.2). Catalysed by 2-oxoglutarate dehydrogenase E1 component: sucA.
Step 5: [Dihydrolipoyllysine-residue succinyltransferase] S-succinyldihydrolipoyllysine => Succinyl-CoA + Enzyme N6-(dihydrolipoyl)lysine. Succinyl-CoA + Enzyme N6-(dihydrolipoyl)lysine <=> CoA + [Dihydrolipoyllysine-residue succinyltransferase] S-succinyldihydrolipoyllysine (R02570, EC 2.3.1.61). Catalysed by 2-oxoglutarate dehydrogenase E2 component (dihydrolipoamide succinyltransferase): WT74_07625.
Step 6: Enzyme N6-(dihydrolipoyl)lysine <=> Enzyme N6-(lipoyl)lysine. Enzyme N6-(dihydrolipoyl)lysine + NAD+ <=> Enzyme N6-(lipoyl)lysine + NADH + H+ (R07618, EC 1.8.1.4). Catalysed by dihydrolipoyl dehydrogenase: WT74_07630, WT74_11155, WT74_18540.
Step 7: Succinyl-CoA <=> Succinate. ATP + Succinate + CoA <=> ADP + Orthophosphate + Succinyl-CoA (R00405, EC 6.2.1.5). Catalysed by succinyl-CoA synthetase alpha subunit: WT74_14040; succinyl-CoA synthetase beta subunit: sucC (WT74_14045). Alternatively: Succinyl-CoA + Acetate <=> Acetyl-CoA + Succinate (R10343, EC 2.8.3.18). Catalysed by succinyl-CoA:acetate CoA-transferase: WT74_25040.
Step 8: Succinate <=> Fumarate. Quinone + Succinate <=> Hydroquinone + Fumarate (R02164, EC 1.3.5.1). Catalysed by succinate dehydrogenase flavoprotein subunit: WT74_24010; succinate dehydrogenase iron-sulfur subunit: sdhB (WT74_24015); succinate dehydrogenase cytochrome b subunit: WT74_24000; succinate dehydrogenase membrane anchor subunit: WT74_24005.
Step 9: Fumarate <=> (S)-Malate. (S)-Malate <=> Fumarate + H2O (R01082, EC 4.2.1.2). Catalysed by fumarate hydratase, class I: WT74_11595; fumarate hydratase, class II: WT74_05475.
Step 10: (S)-Malate <=> Oxaloacetate. (S)-Malate + NAD+ <=> Oxaloacetate + NADH + H+ (R00342, EC 1.1.1.37). Catalysed by malate dehydrogenase: WT74_23990. Alternatively: (S)-Malate + Quinone <=> Oxaloacetate + Hydroquinone (R00361, EC 1.1.5.4). Catalysed by malate dehydrogenase (quinone): WT74_21230.

Reaction sequence 4 (genes listed for only part of it)
Step 1: GTP <=> Formamidopyrimidine nucleoside triphosphate. GTP + H2O <=> Formamidopyrimidine nucleoside triphosphate (R00428, EC 3.5.4.16). Catalysed by GTP cyclohydrolase IA: WT74_20575; GTP cyclohydrolase IB: WT74_23740.
Step 2: Formamidopyrimidine nucleoside triphosphate <=> 2,5-Diaminopyrimidine nucleoside triphosphate. Formamidopyrimidine nucleoside triphosphate + H2O <=> 2,5-Diaminopyrimidine nucleoside triphosphate + Formate (R05046, EC 3.5.4.16). Catalysed by GTP cyclohydrolase IA: WT74_20575; GTP cyclohydrolase IB: WT74_23740.
Step 3: 2,5-Diaminopyrimidine nucleoside triphosphate <=> 2,5-Diamino-6-(5'-triphosphoryl-3',4'-trihydroxy-2'-oxopentyl)-amino-4-oxopyrimidine (R05048, EC 3.5.4.16). Catalysed by GTP cyclohydrolase IA: WT74_20575; GTP cyclohydrolase IB: WT74_23740.
Step 4: 2,5-Diamino-6-(5'-triphosphoryl-3',4'-trihydroxy-2'-oxopentyl)-amino-4-oxopyrimidine <=> 7,8-Dihydroneopterin 3'-triphosphate. 7,8-Dihydroneopterin 3'-triphosphate + H2O <=> 2,5-Diamino-6-(5'-triphosphoryl-3',4'-trihydroxy-2'-oxopentyl)-amino-4-oxopyrimidine (R04639, EC 3.5.4.16). Catalysed by GTP cyclohydrolase IA: WT74_20575; GTP cyclohydrolase IB: WT74_23740.
Step 5: 7,8-Dihydroneopterin 3'-triphosphate <=> Dihydroneopterin phosphate. 7,8-Dihydroneopterin 3'-triphosphate + H2O <=> Dihydroneopterin phosphate + Diphosphate (R04638, EC 3.6.1.67). Catalysed by dihydroneopterin triphosphate diphosphatase: WT74_14435.
Step 6: Dihydroneopterin phosphate <=> 7,8-Dihydroneopterin. Reaction R04621. No gene is listed for this step.
- Alternative to steps 5-6: 7,8-Dihydroneopterin 3'-triphosphate <=> 7,8-Dihydroneopterin. 7,8-Dihydroneopterin 3'-triphosphate + 3 H2O <=> 7,8-Dihydroneopterin + 3 Orthophosphate (R04620, EC 3.1.3.1). Catalysed by alkaline phosphatase D: WT74_03745, WT74_19230.
Step 7: 7,8-Dihydroneopterin <=> 6-(Hydroxymethyl)-7,8-dihydropterin. 7,8-Dihydroneopterin <=> Glycolaldehyde + 6-(Hydroxymethyl)-7,8-dihydropterin (R03504, EC 4.1.2.25). Catalysed by 7,8-dihydroneopterin aldolase/epimerase/oxygenase: WT74_15720, WT74_30745.
Step 8: 6-(Hydroxymethyl)-7,8-dihydropterin <=> 6-Hydroxymethyl-7,8-dihydropterin diphosphate. ATP + 6-(Hydroxymethyl)-7,8-dihydropterin <=> AMP + 6-Hydroxymethyl-7,8-dihydropterin diphosphate (R03503, EC 2.7.6.3). Catalysed by 2-amino-4-hydroxy-6-hydroxymethyldihydropteridine diphosphokinase: WT74_03690.
Step 9: From the product of step 7: 6-(Hydroxymethyl)-7,8-dihydropterin <=> Dihydropteroate. 6-(Hydroxymethyl)-7,8-dihydropterin + 4-Aminobenzoate <=> Dihydropteroate + H2O (R03066, EC 2.5.1.15). Catalysed by dihydropteroate synthase: WT74_06670.
Step 10: From the product of step 8: 6-Hydroxymethyl-7,8-dihydropterin diphosphate <=> Dihydropteroate. 6-Hydroxymethyl-7,8-dihydropterin diphosphate + 4-Aminobenzoate <=> Diphosphate + Dihydropteroate (R03067, EC 2.5.1.15). Catalysed by dihydropteroate synthase: WT74_06670.
Step 11: Dihydropteroate <=> Dihydrofolate. ATP + Dihydropteroate + L-Glutamate <=> ADP + Orthophosphate + Dihydrofolate (R02237, EC 6.3.2.12, 6.3.2.17). Catalysed by dihydrofolate synthase / folylpolyglutamate synthase: WT74_24255.
Step 12: Dihydrofolate <=> Tetrahydrofolate. Tetrahydrofolate + NAD+ <=> Dihydrofolate + NADH + H+ (R00936, EC 1.5.1.3). Catalysed by dihydrofolate reductase: WT74_05405. Alternatively: Tetrahydrofolate + NADP+ <=> Dihydrofolate + NADPH + H+ (R00939, EC 1.5.1.3). Catalysed by dihydrofolate reductase: WT74_05405.

Reaction sequence 5
Step 1: 5-Phospho-alpha-D-ribose 1-diphosphate + L-Glutamine <=> 5-Phosphoribosylamine. 5-Phosphoribosylamine + Diphosphate + L-Glutamate <=> L-Glutamine + 5-Phospho-alpha-D-ribose 1-diphosphate + H2O (R01072, EC 2.4.2.14). Catalysed by amidophosphoribosyltransferase: WT74_24270.
Step 2: 5-Phosphoribosylamine <=> 5'-Phosphoribosylglycinamide. ATP + 5-Phosphoribosylamine + Glycine <=> ADP + Orthophosphate + 5'-Phosphoribosylglycinamide (R04144, EC 6.3.4.13). Catalysed by phosphoribosylamine---glycine ligase: WT74_12135.
Step 3: 5'-Phosphoribosylglycinamide <=> 5'-Phosphoribosyl-N-formylglycinamide. 10-Formyltetrahydrofolate + 5'-Phosphoribosylglycinamide <=> Tetrahydrofolate + 5'-Phosphoribosyl-N-formylglycinamide (R04325, EC 2.1.2.2). Catalysed by phosphoribosylglycinamide formyltransferase 1: WT74_13400. Alternatively: Formate + ATP + 5'-Phosphoribosylglycinamide <=> ADP + Orthophosphate + 5'-Phosphoribosyl-N-formylglycinamide (R06974, EC 6.3.1.21). Catalysed by phosphoribosylglycinamide formyltransferase 2: WT74_12260.
Step 4: 5'-Phosphoribosyl-N-formylglycinamide <=> 2-(Formamido)-N1-(5'-phosphoribosyl)acetamidine. ATP + 5'-Phosphoribosyl-N-formylglycinamide + L-Glutamine + H2O <=> ADP + Orthophosphate + 2-(Formamido)-N1-(5'-phosphoribosyl)acetamidine + L-Glutamate (R04463, EC 6.3.5.3). Catalysed by phosphoribosylformylglycinamidine synthase: WT74_10000.
Step 5: 2-(Formamido)-N1-(5'-phosphoribosyl)acetamidine <=> Aminoimidazole ribotide. ATP + 2-(Formamido)-N1-(5'-phosphoribosyl)acetamidine <=> ADP + Orthophosphate + Aminoimidazole ribotide (R04208, EC 6.3.3.1). Catalysed by phosphoribosylformylglycinamidine cyclo-ligase: WT74_03710.
Step 6: Aminoimidazole ribotide <=> 5-Carboxyamino-1-(5-phospho-D-ribosyl)imidazole. ATP + Aminoimidazole ribotide + HCO3- <=> ADP + Orthophosphate + 5-Carboxyamino-1-(5-phospho-D-ribosyl)imidazole (R07404, EC 6.3.4.18). Catalysed by 5-(carboxyamino)imidazole ribonucleotide synthase: WT74_13930.
Step 7: 5-Carboxyamino-1-(5-phospho-D-ribosyl)imidazole <=> 1-(5-Phospho-D-ribosyl)-5-amino-4-imidazolecarboxylate (R07405, EC 5.4.99.18). Catalysed by 5-(carboxyamino)imidazole ribonucleotide mutase: WT74_13935.
Step 8: 1-(5-Phospho-D-ribosyl)-5-amino-4-imidazolecarboxylate <=> 1-(5'-Phosphoribosyl)-5-amino-4-(N-succinocarboxamide)-imidazole. ATP + 1-(5-Phospho-D-ribosyl)-5-amino-4-imidazolecarboxylate + L-Aspartate <=> ADP + Orthophosphate + 1-(5'-Phosphoribosyl)-5-amino-4-(N-succinocarboxamide)-imidazole (R04591, EC 6.3.2.6). Catalysed by phosphoribosylaminoimidazole-succinocarboxamide synthase: WT74_13940.

The pathway described above: Metabolic pathways - Burkholderia stagnalis
KEGG pathway bstg01100
Class: Pathway map
